A KEGG organism pathway
Organism: Paenarthrobacter sp. R1 (Prokaryotes > Bacteria > Actinomycetota > Paenarthrobacter)
Genes are placed on KEGG's reference pathway by orthology. The organism may not use every step.
Only part of this genome's gene assignments is listed here.

Reaction sequence 1 (genes listed for only part of it)
1. Palmitoyl-CoA => trans-Hexadec-2-enoyl-CoA. Palmitoyl-CoA + FAD <=> trans-Hexadec-2-enoyl-CoA + FADH2 (R01279, EC 1.3.3.6). Catalysed by acyl-CoA oxidase: QN084_22105.
2. trans-Hexadec-2-enoyl-CoA <=> (S)-3-Hydroxyhexadecanoyl-CoA. (S)-3-Hydroxyhexadecanoyl-CoA <=> trans-Hexadec-2-enoyl-CoA + H2O (R04738, EC 4.2.1.17). Catalysed by enoyl-CoA hydratase: QN084_14070.
3. (S)-3-Hydroxyhexadecanoyl-CoA <=> 3-Oxopalmitoyl-CoA. Reaction R04737.
4. 3-Oxopalmitoyl-CoA <=> Tetradecanoyl-CoA + Acetyl-CoA. Tetradecanoyl-CoA + Acetyl-CoA <=> CoA + 3-Oxopalmitoyl-CoA (R03991, EC 2.3.1.16). Catalysed by acetyl-CoA acyltransferase: QN084_20100.
5. Tetradecanoyl-CoA => trans-Tetradec-2-enoyl-CoA. Tetradecanoyl-CoA + FAD <=> trans-Tetradec-2-enoyl-CoA + FADH2 (R03990, EC 1.3.3.6). Catalysed by acyl-CoA oxidase: QN084_22105.
6. trans-Tetradec-2-enoyl-CoA <=> (S)-3-Hydroxytetradecanoyl-CoA. (S)-3-Hydroxytetradecanoyl-CoA <=> trans-Tetradec-2-enoyl-CoA + H2O (R04740, EC 4.2.1.17). Catalysed by enoyl-CoA hydratase: QN084_14070.
7. (S)-3-Hydroxytetradecanoyl-CoA <=> 3-Oxotetradecanoyl-CoA. Reaction R04739.
8. 3-Oxotetradecanoyl-CoA <=> Lauroyl-CoA + Acetyl-CoA. Lauroyl-CoA + Acetyl-CoA <=> CoA + 3-Oxotetradecanoyl-CoA (R03858, EC 2.3.1.16). Catalysed by acetyl-CoA acyltransferase: QN084_20100.
9. Lauroyl-CoA => 2-trans-Dodecenoyl-CoA. Lauroyl-CoA + FAD <=> 2-trans-Dodecenoyl-CoA + FADH2 (R03857, EC 1.3.3.6). Catalysed by acyl-CoA oxidase: QN084_22105.
10. 2-trans-Dodecenoyl-CoA <=> (S)-3-Hydroxydodecanoyl-CoA. (S)-3-Hydroxydodecanoyl-CoA <=> 2-trans-Dodecenoyl-CoA + H2O (R04170, EC 4.2.1.17). Catalysed by enoyl-CoA hydratase: QN084_14070.
11. (S)-3-Hydroxydodecanoyl-CoA <=> 3-Oxododecanoyl-CoA. Reaction R04741.
12. 3-Oxododecanoyl-CoA <=> Decanoyl-CoA + Acetyl-CoA. Decanoyl-CoA + Acetyl-CoA <=> CoA + 3-Oxododecanoyl-CoA (R04742, EC 2.3.1.16). Catalysed by acetyl-CoA acyltransferase: QN084_20100.
13. Decanoyl-CoA => trans-Dec-2-enoyl-CoA. Decanoyl-CoA + FAD <=> trans-Dec-2-enoyl-CoA + FADH2 (R04754, EC 1.3.3.6). Catalysed by acyl-CoA oxidase: QN084_22105.
14. trans-Dec-2-enoyl-CoA <=> (S)-Hydroxydecanoyl-CoA. (S)-Hydroxydecanoyl-CoA <=> trans-Dec-2-enoyl-CoA + H2O (R04744, EC 4.2.1.17). Catalysed by enoyl-CoA hydratase: QN084_14070.
15. (S)-Hydroxydecanoyl-CoA <=> 3-Oxodecanoyl-CoA. Reaction R04743.
16. 3-Oxodecanoyl-CoA <=> Octanoyl-CoA + Acetyl-CoA. Octanoyl-CoA + Acetyl-CoA <=> CoA + 3-Oxodecanoyl-CoA (R03778, EC 2.3.1.16). Catalysed by acetyl-CoA acyltransferase: QN084_20100.
17. Octanoyl-CoA => trans-Oct-2-enoyl-CoA. Octanoyl-CoA + FAD <=> trans-Oct-2-enoyl-CoA + FADH2 (R03777, EC 1.3.3.6). Catalysed by acyl-CoA oxidase: QN084_22105.
18. trans-Oct-2-enoyl-CoA <=> (S)-3-Hydroxyoctanoyl-CoA. (S)-3-Hydroxyoctanoyl-CoA <=> trans-Oct-2-enoyl-CoA + H2O (R04746, EC 4.2.1.17). Catalysed by enoyl-CoA hydratase: QN084_14070.
19. (S)-3-Hydroxyoctanoyl-CoA <=> 3-Oxooctanoyl-CoA. Reaction R04745.
20. 3-Oxooctanoyl-CoA <=> Hexanoyl-CoA + Acetyl-CoA. Hexanoyl-CoA + Acetyl-CoA <=> CoA + 3-Oxooctanoyl-CoA (R04747, EC 2.3.1.16). Catalysed by acetyl-CoA acyltransferase: QN084_20100.
21. Hexanoyl-CoA => trans-Hex-2-enoyl-CoA. Hexanoyl-CoA + FAD <=> trans-Hex-2-enoyl-CoA + FADH2 (R04751, EC 1.3.3.6). Catalysed by acyl-CoA oxidase: QN084_22105.
22. trans-Hex-2-enoyl-CoA <=> (S)-Hydroxyhexanoyl-CoA. (S)-Hydroxyhexanoyl-CoA <=> trans-Hex-2-enoyl-CoA + H2O (R04749, EC 4.2.1.17). Catalysed by enoyl-CoA hydratase: QN084_14070.
23. (S)-Hydroxyhexanoyl-CoA <=> 3-Oxohexanoyl-CoA. Reaction R04748.
24. 3-Oxohexanoyl-CoA <=> Butanoyl-CoA + Acetyl-CoA. Acetyl-CoA + Butanoyl-CoA <=> CoA + 3-Oxohexanoyl-CoA (R01177, EC 2.3.1.16, 2.3.1.9). Catalysed by acetyl-CoA C-acetyltransferase: QN084_04685, QN084_13925, QN084_17800, QN084_21975, QN084_22115; acetyl-CoA acyltransferase: QN084_20100.
25. Butanoyl-CoA => Crotonoyl-CoA. Butanoyl-CoA + FAD <=> FADH2 + Crotonoyl-CoA (R01175, EC 1.3.3.6). Catalysed by acyl-CoA oxidase: QN084_22105.
26. Crotonoyl-CoA <=> (S)-3-Hydroxybutanoyl-CoA. (S)-3-Hydroxybutanoyl-CoA <=> Crotonoyl-CoA + H2O (R03026, EC 4.2.1.17). Catalysed by enoyl-CoA hydratase: QN084_14070.
27. (S)-3-Hydroxybutanoyl-CoA <=> Acetoacetyl-CoA. Reaction R01975.
28. Acetoacetyl-CoA <=> Acetyl-CoA. 2 Acetyl-CoA <=> CoA + Acetoacetyl-CoA (R00238, EC 2.3.1.16, 2.3.1.9). Catalysed by acetyl-CoA C-acetyltransferase: QN084_04685, QN084_13925, QN084_17800, QN084_21975, QN084_22115; acetyl-CoA acyltransferase: QN084_20100.

Further reactions
Hexadecanoic acid <=> Palmitoyl-CoA. ATP + Hexadecanoic acid + CoA <=> AMP + Palmitoyl-CoA + Diphosphate (R01280, EC 6.2.1.3). Catalysed by long-chain-fatty-acid---CoA ligase: QN084_18000, QN084_19615.
Glutaryl-CoA => Crotonoyl-CoA. Glutaryl-CoA + FAD <=> FADH2 + Crotonoyl-CoA + CO2 (R02487, EC 1.3.8.6). Catalysed by glutaryl-CoA dehydrogenase: QN084_13755, QN084_14100, QN084_14965, QN084_18755.
Primary alcohol <=> Aldehyde. Primary alcohol + NAD+ <=> Aldehyde + NADH + H+ (R00623, EC 1.1.1.1). Catalysed by alcohol dehydrogenase, propanol-preferring: QN084_07885, QN084_21010.
Oxidized rubredoxin => Reduced rubredoxin. 2 Reduced rubredoxin + NAD+ + H+ <=> 2 Oxidized rubredoxin + NADH (R02000, EC 1.18.1.3). Catalysed by 3-phenylpropionate/trans-cinnamate dioxygenase ferredoxin reductase component: QN084_03450, QN084_10145.

This pathway is Fatty acid degradation - Paenarthrobacter sp. R1.
KEGG pathway phrz00071
Class: Metabolism > Lipid metabolism

Modules complete in this genome
beta-Oxidation, acyl-CoA synthesis (M00086)
